699186.6 (emmamglass/Bacterial_Pathogens_GENRE_Database): Thiamine metabolism
Organism: Enterococcus faecalis R712
8 reactions and 8 genes.
The model file names no subsystems; reactions are grouped by the subsystem or pathway that their identifiers have in BiGG, VMH, KEGG or MetaCyc, so a group may be only a fragment of its pathway.
The model names genes by KEGG entries, such as efs:EFS1_2241. These are probably homologs, not this organism's own genes.

- 4-Methyl-5--2-hydroxyethyl-thiazole + ATP ⇌ 4-Methyl-5--2-phosphoethyl-thiazole + ADP + H+ in the cytosol. Hydroxyethylthiazole Kinase (EC 2.7.1.50), encoded by efs:EFS1_2241.
- H+ + 4-Methyl-5--2-phosphoethyl-thiazole + 4-Amino-2-methyl-5-diphosphomethylpyrimidine ⇌ PPi + Thiamine phosphate in the cytosol. Tmp-Ppase (EC 2.5.1.3), encoded by efs:EFS1_2240.
- Thiamine phosphate + H2O → Thiamin + Phosphate + H+ in the cytosol. Rxnqt-4191.D (EC 3.1.3.-, 3.1.3.100, 3.1.3.2), encoded by efd:EFD32_2553 or psuu:Psuf_007680 or efd:EFD32_2695.
- ATP + Thiamin ⇌ AMP + TPP + H+ in the cytosol. Thiamine Pyrophosphokinase (EC 2.7.6.2), encoded by efd:EFD32_2693.
- H2O + TPP ⇌ Phosphate + H+ + Thiamine phosphate in the cytosol. Thiamin Diphosphate Phosphohydrolase (EC 3.6.1.15), encoded by psuu:Psuf_007680 or efd:EFD32_2695.
- Toxopyrimidine + 4-Methyl-5--2-hydroxyethyl-thiazole → H2O + Thiamin in the cytosol. Thiamin Hydrolase (EC 3.5.99.2), encoded by efa:EF2767.
- ATP + Toxopyrimidine ⇌ ADP + H+ + 4-Amino-5-phosphomethyl-2-methylpyrimidine in the cytosol. Hydroxymethylpyrimidine Kinase (Phosphorylating) (EC 2.7.1.49), encoded by efa:EF2775.
- 4-Amino-5-phosphomethyl-2-methylpyrimidine + ATP ⇌ 4-Amino-2-methyl-5-diphosphomethylpyrimidine + ADP in the cytosol. Hydroxymethylpyrimidine Phosphokinase (EC 2.7.4.7), encoded by efa:EF2775.

Genes: efd:EFD32_2553, psuu:Psuf_007680, efd:EFD32_2695, efd:EFD32_2693, efs:EFS1_2241, efa:EF2767, efa:EF2775, efs:EFS1_2240